Gut microbiome atlas model msp_0113: Valine, leucine and isoleucine biosynthesis
Organism: Blautia producta 2 (metagenomic species pangenome msp_0113)
12 reactions.
The model file names no subsystems; reactions are grouped by the subsystem or pathway that their identifiers have in BiGG, VMH, KEGG or MetaCyc, so a group may be only a fragment of its pathway.

1. rxn00735, EC 1.1.1.85
   NADH + CO2 + 2-Oxobutyrate <-> NAD + D-erythro-3-Methylmalate  (cytosol)

2. rxn02751
   H2O + Citraconate <-> D-erythro-3-Methylmalate  (cytosol)

3. 3-Carboxy-3-hydroxy-4-methylpentanoate 3-methyl-2-oxobutanoate-lyase (rxn00902), EC 2.3.3.13, 4.1.3.12
   H2O + Acetyl-CoA + 3-Methyl-2-oxobutanoate -> CoA + H+ + 2-Isopropylmalate  (cytosol)

4. 2-Isopropylmalate hydro-lyase (rxn02789), EC 4.2.1.33
   2-Isopropylmalate <-> H2O + 2-Isopropylmaleate  (cytosol)

5. 3-Isopropylmalate hydro-lyase (rxn02811), EC 4.2.1.33
   3-Isopropylmalate <-> H2O + 2-Isopropylmaleate  (cytosol)

6. (R)-2-Methylmalate hydro-lyase (rxn02749), EC 4.2.1.35
   D-Citramalate <-> H2O + Citraconate  (cytosol)

7. 3-Isopropylmalate:NAD+ oxidoreductase (rxn03062), EC 1.1.1.85
   NAD + 3-Isopropylmalate <-> NADH + H+ + 2-isopropyl-3-oxosuccinate  (cytosol)

8. (R)-2,3-Dihydroxy-3-methylbutanoate:NADP+ oxidoreductase (rxn03068), EC 1.1.1.86
   NADPH + H+ + 2-Oxo-3-hydroxyisovalerate -> NADP + 2,3-Dihydroxy-isovalerate  (cytosol)

9. 2-aceto-2-hydroxybutanoate synthase (rxn08043), EC 4.1.3.18
   Pyruvate + H+ + 2-Oxobutyrate -> CO2 + 2-Aceto-2-hydroxybutanoate  (cytosol)

10. (S)-2-Aceto-2-hydroxybutanoate:NADP+ oxidoreductase (isomerizing) (rxn03436), EC 1.1.1.86, 5.4.99.3
   2-Aceto-2-hydroxybutanoate <-> (R)-3-Hydroxy-3-methyl-2-oxopentanoate  (cytosol)

11. (R)-2,3-Dihydroxy-3-methylpentanoate:NADP+ oxidoreductase (rxn03435), EC 1.1.1.86
   NADPH + H+ + (R)-3-Hydroxy-3-methyl-2-oxopentanoate -> NADP + 2,3-Dihydroxy-3-methylvalerate  (cytosol)

12. (R)-2,3-Dihydroxy-3-methylpentanoate hydro-lyase (rxn03437), EC 4.2.1.9
   2,3-Dihydroxy-3-methylvalerate -> H2O + 3MOP  (cytosol)